bin_101 (hariszaf/microbetag): Anaplerotic Reactions
Organism: an organism or community that the file does not name
4 reactions and 3 genes.
The model file names no subsystems; reactions are grouped by the subsystem or pathway that their identifiers have in BiGG, VMH, KEGG or MetaCyc, so a group may be only a fragment of its pathway.

1. Malic enzyme (NAD), EC 1.1.1.38, 1.1.1.39
   L-Malate + NAD+ → CO2 + NADH + Pyruvate  (cytosol)
   Genes: bin_101_peg_899

2. Malic enzyme (NADP), EC 1.1.1.40
   L-Malate + NADP+ → CO2 + NADPH + Pyruvate  (cytosol)
   Genes: bin_101_peg_899

3. Inorganic diphosphatase, EC 3.6.1.1
   H2O + Diphosphate → H+ + 2 Phosphate  (cytosol)
   Genes: bin_101_peg_402

4. Phosphoenolpyruvate carboxykinase, EC 4.1.1.49
   ATP + Oxaloacetate → ADP + CO2 + Phosphoenolpyruvate  (cytosol)
   Genes: bin_101_peg_1648